C5-Branched dibasic acid metabolism in an organism or community that the file does not name
Subsystem of S54_minglc_871_04-11-2021 (andreas-wagner-uzh/community-assembly-2022), a genome-scale metabolic model of an organism or community that the file does not name. It holds 5 reactions.
The model file names no subsystems; reactions are grouped by the subsystem or pathway that their identifiers have in BiGG, VMH, KEGG or MetaCyc, so a group may be only a fragment of its pathway.

1. 2-Hydroxyglutarate glyoxylate-lyase (CoA-propanoylating)
   H2O + glx + Propionyl-CoA → CoA + 2-Hydroxyglutarate  (cytosol)

2. Succinyl-CoA:citramalate CoA-transferase
   Succinyl-CoA + Itaconate ⇌ Succinate + Itaconyl-CoA  (cytosol)

3. L-Citramalyl-CoA hydro-lyase
   L-Citramalyl-CoA ⇌ H2O + Itaconyl-CoA  (cytosol)

4. 4-Methylene-L-glutamate:ammonia ligase (AMP-forming)
   ATP + NH3 + 4-Methylene-L-glutamate ⇌ PPi + AMP + 4-Methylene-L-glutamine  (cytosol)

5. (3S)-Citramalyl-CoA pyruvate-lyase
   L-Citramalyl-CoA ⇌ Pyruvate + Acetyl-CoA  (cytosol)